AGORA2 Escherichia coli 2722950: CoA synthesis
Organism: Escherichia coli 2722950
13 reactions and 11 genes.

1. ATP:Pantothenate 4-Phosphotransferase, EC 2.7.1.33
   ATP + pantetheine ⇌ ADP + H+ + Pantetheine 4-phosphate  (cytosol)
   Genes: 1116121.3.227_7.peg

2. Phosphopantetheine Adenylyltransferase (Ec 2.7.7.3)
   ATP + H+ + Pantetheine 4-phosphate → Dephospho-CoA + Diphosphate  (cytosol)
   Genes: 1116121.3.4164_15.peg

3. Dephospho Coenzyme A Kinase, EC 2.7.1.24
   ATP + Dephospho-CoA → ADP + CoA + H+  (cytosol)
   Genes: 1116121.3.318_12.peg

4. 2 dehydropantoate formaldehyde lyase 3 methyl 2 oxobutanoate forming
   2-Dehydropantoate ⇌ 3-methyl-2-oxobutanoate + formaldehyde  (cytosol)
   Genes: EC2722950_RS22910

5. 3-methyl-2-oxobutanoate hydroxymethyltransferase, EC 2.1.2.11
   3-methyl-2-oxobutanoate + H2O + 5,10-Methylenetetrahydrofolate → 2-Dehydropantoate + 5,6,7,8-Tetrahydrofolate  (cytosol)
   Genes: 1116121.3.351.peg

6. 2-dehydropantoate 2-reductase, EC 1.1.1.169
   2-Dehydropantoate + H+ + NADPH → NADP+ + (R)-Pantoate  (cytosol)
   Genes: 1116121.3.687.peg

7. pantothenate synthase, EC 6.3.2.1
   beta-alanine + ATP + (R)-Pantoate → AMP + H+ + (R)-Pantothenate + Diphosphate  (cytosol)
   Genes: 1116121.3.350.peg

8. Pantothenate Kinase, EC 2.7.1.33
   ATP + (R)-Pantothenate → D-4-Phosphopantothenate + ADP + H+  (cytosol)
   Genes: 1116121.3.227_7.peg

9. Phosphopantothenate-Cysteine Ligase, EC 6.3.2.-, 6.3.2.5
   D-4-Phosphopantothenate + ATP + L-cysteine → N-((R)-4-Phosphopantothenoyl)-L-cysteine + AMP + H+ + Diphosphate  (cytosol)
   Genes: EC2722950_RS21045

10. Phosphopantothenoylcysteine Decarboxylase, EC 4.1.1.36
   N-((R)-4-Phosphopantothenoyl)-L-cysteine + H+ → CO2 + Pantetheine 4-phosphate  (cytosol)
   Genes: 1116121.3.4169.peg

11. (R)-4-Phosphopantothenate:L-Cysteine Ligase Ec:6.3.2.5
   D-4-Phosphopantothenate + CTP + L-cysteine → N-((R)-4-Phosphopantothenoyl)-L-cysteine + CMP + H+ + Diphosphate  (cytosol)
   Genes: 1116121.3.4169.peg

12. acyl-carrier protein synthase, EC 2.7.8.7
   apoprotein + CoA → acyl carrier protein + H+ + adenosine 3,5-bismonophosphate(4-)  (cytosol)
   Genes: EC2722950_RS14945

13. [acyl-carrier-protein] phosphodiesterase, EC 3.1.4.14
   acyl carrier protein + H2O → apoprotein + H+ + Pantetheine 4-phosphate  (cytosol)
   Genes: EC2722950_RS03530

Genes: EC2722950_RS22910, EC2722950_RS14945, EC2722950_RS03530, 1116121.3.318_12.peg, 1116121.3.687.peg, 1116121.3.351.peg, 1116121.3.350.peg, 1116121.3.227_7.peg, 1116121.3.4169.peg, EC2722950_RS21045, 1116121.3.4164_15.peg